# Cardiolipin Biosynthesis CL(13:0/13:0/i-13:0/i-16:0) (SMP0225341)

Organism: Homo sapiens
Category: Metabolite Pathway / Metabolic

## Reactions among these elements
1. Dihydroxyacetone phosphate + NADH => Glycerol 3-phosphate + NAD; enzyme: Glycerol-3-phosphate dehydrogenase [NAD(+)], cytoplasmic (GPD1)

## Proteins
Glycerol-3-phosphate dehydrogenase [NAD(+)], cytoplasmic (GPD1, P21695); 1-Acyl-sn-glycerol-3-phosphate acyltransferase epsilon (AGPAT5, Q9NUQ2); Phosphatidate cytidylyltransferase 2 (CDS2, O95674); CDP-diacylglycerol--glycerol-3-phosphate 3-phosphatidyltransferase, mitochondrial (PGS1, Q32NB8); Phosphatidylglycerophosphatase and protein-tyrosine phosphatase 1 (PTPMT1, Q8WUK0); Cardiolipin synthase (CRLS1, Q9UJA2); Glycerol-3-phosphate acyltransferase

## Genes in the diagram
GPAM

## Metabolites
CDP-DG(i-13:0/i-16:0); Coenzyme A; Cytidine monophosphate; Cytidine triphosphate; Dihydroxyacetone phosphate; Glycerol 3-phosphate; Hydrogen Ion; NAD; NADH; PG(16:0/16:0); Phosphate; Pyrophosphate; Tridecanoyl-CoA; Water

## Summary
Cardiolipin (CL) is an important component of the inner mitochondrial membrane where it constitutes about 20% of the total lipid composition. It is essential for the optimal function of numerous enzymes that are involved in mitochondrial energy metabolism (Wikipedia). Cardiolipin biosynthesis occurs mainly in the mitochondria, but there also exists an alternative synthesis route for CDP-diacylglycerol that takes place in the endoplasmic reticulum. This second route may supplement this pathway. All membrane-localized enzymes are coloured dark green in the image. First, dihydroxyacetone phosphate (or glycerone phosphate) from glycolysis is used by the cytosolic enzyme glycerol-3-phosphate dehydrogenase [NAD(+)] to synthesize sn-glycerol 3-phosphate. Second, the mitochondrial outer membrane enzyme glycerol-3-phosphate acyltransferase esterifies an acyl-group to the sn-1 position of sn-glycerol 3-phosphate to form 1-acyl-sn-glycerol 3-phosphate (lysophosphatidic acid or LPA). Third, the enzyme 1-acyl-sn-glycerol-3-phosphate acyltransferase converts LPA into phosphatidic acid (PA or 1,2-diacyl-sn-glycerol 3-phosphate) by esterifying an acyl-group to the sn-2 position of the glycerol backbone. PA is then transferred to the inner mitochondrial membrane to continue cardiolipin synthesis. Fourth, magnesium-dependent phosphatidate cytidylyltransferase catalyzes the conversion of PA into CDP-diacylglycerol. Fifth, CDP-diacylglycerol--glycerol-3-phosphate 3-phosphatidyltransferase synthesizes phosphatidylglycerophosphate (PGP). Sixth, phosphatidylglycerophosphatase and protein-tyrosine phosphatase dephosphorylates PGP to form phosphatidylglycerol (PG). Last, cardiolipin synthase catalyzes the synthesis of cardiolipin by transferring a phosphatidyl group from a second CDP-diacylglycerol to PG. It requires a divalent metal cation cofactor.

## References
PMID 16678169, PMID 21173190, PMID 22409430, PMID 16460752, PMID 24549054, PMID 7772607, PMID 14702039, PMID 17974005